Psimiae_withATPM (gestrellaa/p_simiae_modeling): One carbon pool by folate
Organism: an organism or community that the file does not name
8 reactions and 8 genes.
The model file names no subsystems; reactions are grouped by the subsystem or pathway that their identifiers have in BiGG, VMH, KEGG or MetaCyc, so a group may be only a fragment of its pathway.

reaction | equation | compartment | EC | gene rule | PMID
5-methyltetrahydrofolate:NADP+ oxidoreductase | NADP + 5-Methyltetrahydrofolate <-> NADPH + H+ + 5-10-Methylenetetrahydrofolate | cytosol | 1.5.1.20 | psimiae_utrecht_RASTtk.CDS.5264 | -
5,10-methylenetetrahydrofolate:NADP+ oxidoreductase | NADP + 5-10-Methylenetetrahydrofolate <-> NADPH + 5-10-Methenyltetrahydrofolate | cytosol | 1.5.1.5 | psimiae_utrecht_RASTtk.CDS.3428 | -
5,10-Methenyltetrahydrofolate 5-hydrolase(decyclizing) | H2O + 5-10-Methenyltetrahydrofolate <-> H+ + 10-Formyltetrahydrofolate | cytosol | 3.5.4.9 | psimiae_utrecht_RASTtk.CDS.3428 | -
rxn03005 | 2 H+ + Tetrahydrofolate + N-Formyl-GAR <-> H2O + 5-10-Methenyltetrahydrofolate + GAR | cytosol | 2.1.2.2 | psimiae_utrecht_RASTtk.CDS.3991 | -
S-Aminomethyldihydrolipoylprotein:(6S)-tetrahydrofolate aminomethyltransferase (ammonia-forming) | H2O + 5-10-Methenyltetrahydrofolate <-> H+ + 5-Formyltetrahydrofolate | cytosol | 2.1.2.10 | psimiae_utrecht_RASTtk.CDS.4810 and psimiae_utrecht_RASTtk.CDS.5198 | -
5-Formyltetrahydrofolate cyclo-ligase (ADP-forming) | ATP + 5-Formyltetrahydrofolate -> ADP + Phosphate + 5-10-Methenyltetrahydrofolate | cytosol | 6.3.3.2 | psimiae_utrecht_RASTtk.CDS.5427 | -
5,6,7,8-Tetrahydrofolate:NADP+ oxidoreductase | NADP + Tetrahydrofolate <-> NADPH + H+ + Dihydrofolate | cytosol | 1.5.1.3 | psimiae_utrecht_RASTtk.CDS.4652 or psimiae_utrecht_RASTtk.CDS.5344 | -
Dihydrofolate:NADP+ oxidoreductase | NADP + Dihydrofolate <-> NADPH + H+ + Folate | cytosol | 1.5.1.3 | psimiae_utrecht_RASTtk.CDS.4652 or psimiae_utrecht_RASTtk.CDS.5344 | -